Glycine and Serine Metabolism in an organism or community that the file does not name
Subsystem of SRR9206027.asm1 (Gibbons-Lab/2021_microbiome_course_data), a genome-scale metabolic model of an organism or community that the file does not name. It holds 14 reactions and 18 genes.
The model file names no subsystems; reactions are grouped by the subsystem or pathway that their identifiers have in BiGG, VMH, KEGG or MetaCyc, so a group may be only a fragment of its pathway.

- 4-Hydroxy-L-threonine ⇌ Glycolaldehyde + Glycine in the cytosol. 4-hydroxy-L-threonine aldolase, no gene assigned.
- L-Serine + 5,6,7,8-Tetrahydrofolate ⇌ Glycine + H2O + 5,10-Methylenetetrahydrofolate in the cytosol. Glycine hydroxymethyltransferase, reversible (EC 2.1.2.1), encoded by k141_123_11.
- Acetyl-CoA + Glycine ⇌ L-2-Amino-3-oxobutanoate + CoA in the cytosol. Glycine C-acetyltransferase (EC 2.3.1.29, 2.3.1.37), encoded by k141_101_60.
- (S)-2-Hydroxyglutarate + NAD+ ⇌ 2-Oxoglutarate + H+ + NADH in the cytosol. (S)-alpha-hydroxyglutarate dehydrogenase (EC 1.1.1.272, 1.1.1.399), encoded by k141_81_142.
- NADP+ + D-Serine ⇌ 2-Aminomalonate semialdehyde + H+ + NADPH in the cytosol. D-serine dehydrogenase, encoded by k141_28_31.
- NADP+ + L-Serine ⇌ 2-Aminomalonate semialdehyde + H+ + NADPH in the cytosol. L-serine dehydrogenase (EC 1.1.1.276), encoded by k141_28_31.
- ATP + (R)-Glycerate → D-Glycerate 2-phosphate + ADP + H+ in the cytosol. Glycerate kinase (EC 2.7.1.165, 2.7.1.31), encoded by k141_19_12.
- L-Aspartate 4-semialdehyde + H+ + NADH → L-Homoserine + NAD+ in the cytosol. Homoserine dehydrogenase  NADH   irreversible (EC 1.1.1.3), encoded by k141_39_259.
- 3-Phospho-D-glycerate + NAD+ → 3-Phosphohydroxypyruvate + H+ + NADH in the cytosol. Phosphoglycerate dehydrogenase (EC 1.1.1.95), encoded by k141_120_49 or k141_131_169 or k141_81_142 or k141_81_195 or (k141_120_49 and k141_81_142).
- 3-Phosphohydroxypyruvate + L-Glutamate → 2-Oxoglutarate + O-Phospho-L-serine in the cytosol. Phosphoserine transaminase (EC 2.6.1.52), encoded by k141_25_242 or k141_81_194.
- H2O + O-Phospho-L-serine → Phosphate + L-Serine in the cytosol. Phosphoserine phosphatase (L-serine) (EC 3.1.3.3), encoded by k141_98_275.
- L-Serine → Ammonium + Pyruvate in the cytosol. L-serine deaminase (EC 4.3.1.15, 4.3.1.17, 4.3.1.19), encoded by k141_37_58 or k141_50_9.
- D-Serine → Ammonium + Pyruvate in the cytosol. D-serine deaminase (EC 4.3.1.18), encoded by k141_50_9.
- NAD+ + L-Threonine → L-2-Amino-3-oxobutanoate + H+ + NADH in the cytosol. L-threonine dehydrogenase (EC 1.1.1.103), encoded by k141_101_61 or k141_118_147 or k141_162_235 or k141_162_62.